Squalene and cholesterol synthesis in Streptococcus pneumoniae GA02254
Subsystem of AGORA2 Streptococcus pneumoniae GA02254, a genome-scale metabolic model of Streptococcus pneumoniae GA02254, version 2.01. It holds 5 reactions and 5 genes.

reaction | equation | compartment | EC | gene rule | PMID
Hydroxymethylglutaryl CoA synthase | CoA + H+ + Hydroxymethylglutaryl-CoA <-> Acetoacetyl-CoA + Acetyl-CoA + H2O | cytosol | 2.3.3.10 | SPAR1_RS12035 | -
Mevalonate Kinase (ATP) Cytosol | ATP + (R)-mevalonate -> (R)-5-phosphonatomevalonate(3-) + ADP + H+ | cytosol | - | SPAR1_RS05640 | -
Phosphomevalonate Kinase, Cytosol | (R)-5-phosphonatomevalonate(3-) + ATP -> (R)-5-Diphosphomevalonate + ADP | cytosol | - | SPAR1_RS05650 | -
Diphosphomevalonate Decarboxylase, Cytosol | (R)-5-Diphosphomevalonate + ATP -> ADP + CO2 + Isopentenyl diphosphate + phosphate | cytosol | - | SPAR1_RS05645 | -
Isopentenyl-Diphosphate D-Isomerase | Isopentenyl diphosphate <-> Dimethylallyl diphosphate | cytosol | 5.3.3.2 | SPAR1_RS05655 | -